Pyrimidine metabolism in Staphylococcus aureus subsp. aureus ST772-MRSA-V
Subsystem of 1343064.4 (emmamglass/PATHGENN), a genome-scale metabolic model of Staphylococcus aureus subsp. aureus ST772-MRSA-V. It holds 70 reactions and 55 genes.
The model file names no subsystems; reactions are grouped by the subsystem or pathway that their identifiers have in BiGG, VMH, KEGG or MetaCyc, so a group may be only a fragment of its pathway.
Gene identifiers with a prefix, such as skl:C7J89_10895, appear to be sequence matches in KEGG and can belong to other species.

reaction | equation | compartment | EC | gene rule | PMID
2',3'-Cyclic UMP 3'-nucleotidohydrolase | 2',3'-Cyclic UMP + H2O <=> 3'-UMP + H+ | cytosol | 3.1.4.16 | skl:C7J89_10895 or sue:SAOV_0092 or vcp:H9L18_06575 or smus:C7J88_06165 | -
3'-nucleotidase (3'-UMP) | H2O + 3'-UMP => Uridine + Phosphate | cytosol | 3.1.3.6 | skl:C7J89_10895 or sue:SAOV_0092 or vcp:H9L18_06575 or smus:C7J88_06165 | -
Uridine:Phosphate Alpha-D-Ribosyltransferase | Phosphate + Uridine <=> Ribose 1-phosphate + Uracil | cytosol | 2.4.2.2, 2.4.2.3 | sah:SaurJH1_2210 | -
UMP diphosphorylase | Uracil + PRPP => UMP + PPi + H+ | cytosol | 2.4.2.9 | sau:SA1914 or sau:SA1041 | -
Rxnqt-4150 | H2O + UMP => Phosphate + Uridine | cytosol | 3.1.3.5 | vcp:H9L18_06575 or sdp:NCTC12225_02140 or smus:C7J88_06165 or chry:CEY12_02505 | -
ITP:uridine 5'-phosphotransferase | ITP + Uridine <=> H+ + IDP + UMP | cytosol | 2.7.1.48 | sau:SA1439 or brr:C1N80_08300 | -
ITP:cytidine 5'-phosphotransferase | ITP + Cytidine <=> CMP + H+ + IDP | cytosol | 2.7.1.48 | sau:SA1439 or brr:C1N80_08300 | -
dUTP:uridine 5'-phosphotransferase | Uridine + dUTP <=> H+ + UMP + dUDP | cytosol | 2.7.1.48 | sau:SA1439 or brr:C1N80_08300 | -
dGTP:uridine 5'-phosphotransferase | dGTP + Uridine <=> H+ + UMP + dGDP | cytosol | 2.7.1.48 | sau:SA1439 or brr:C1N80_08300 | -
GTP:uridine 5'-phosphotransferase | GTP + Uridine <=> GDP + H+ + UMP | cytosol | 2.7.1.48 | sau:SA1439 or brr:C1N80_08300 | -
UTP:uridine 5'-phosphotransferase | UTP + Uridine <=> UDP + H+ + UMP | cytosol | 2.7.1.48 | sau:SA1439 or brr:C1N80_08300 | -
dCTP:uridine 5'-phosphotransferase | Uridine + dCTP <=> H+ + UMP + dCDP | cytosol | 2.7.1.48 | sau:SA1439 or brr:C1N80_08300 | -
dTTP:uridine 5'-phosphotransferase | Uridine + TTP <=> H+ + UMP + dTDP | cytosol | 2.7.1.48 | sau:SA1439 or brr:C1N80_08300 | -
ATP:uridine 5'-phosphotransferase | ATP + Uridine <=> ADP + H+ + UMP | cytosol | 2.7.1.48 | sau:SA1439 or brr:C1N80_08300 | -
dATP:uridine 5'-phosphotransferase | dATP + Uridine <=> H+ + UMP + dADP | cytosol | 2.7.1.48 | sau:SA1439 or brr:C1N80_08300 | -
Ump Kinase | ATP + H+ + UMP <=> ADP + UDP | cytosol | 2.7.4.14, 2.7.4.22, 2.7.4.4 | sau:SA1101 or sau:SA1309 | -
dATP:cytidine 5'-phosphotransferase | dATP + Cytidine <=> CMP + H+ + dADP | cytosol | 2.7.1.48 | sau:SA1439 or brr:C1N80_08300 | -
Dtdp Phosphotransferase | dTDP + ATP <=> ADP + TTP | cytosol | 2.7.4.6 | sau:SA1301 | -
dTTP:cytidine 5'-phosphotransferase | TTP + Cytidine <=> CMP + H+ + dTDP | cytosol | 2.7.1.48 | sau:SA1439 or brr:C1N80_08300 | -
Thymidylate Kinase | ATP + H+ + dTMP <=> ADP + dTDP | cytosol | 2.7.4.12, 2.7.4.13, 2.7.4.9 | sau:SA0440 | -
2'-Deoxycytidine diphosphate:oxidized-thioredoxin 2'-oxidoreductase | CDP + trdrd <=> dCDP + H2O + trdox | cytosol | 1.17.4.1 | sau:SA0687 or sam:MW0693 or pzi:CWO85_01355 | -
Dcdp Phosphotransferase | ATP + dCDP <=> dCTP + ADP | cytosol | 2.7.4.6 | sau:SA1301 | -
dCTP:cytidine 5'-phosphotransferase | dCTP + Cytidine <=> CMP + H+ + dCDP | cytosol | 2.7.1.48 | sau:SA1439 or brr:C1N80_08300 | -
Cytidylate Kinase | ATP + H+ + dCMP <=> ADP + dCDP | cytosol | 2.7.4.14, 2.7.4.25 | sau:SA1309 | -
Thioredoxin Reductase (Nadph) | trdox + NADPH + H+ <=> trdrd + NADP | cytosol | 1.6.4.5, 1.8.1.9 | rpa:RPA3954 or elm:ELI_0642 or tnr:Thena_0898 or sam:MW1368 or sphz:E3D81_00260 or fpf:DCC35_03125 or kyr:CVV65_01460 or sau:SA0719 or msal:DSM43276_02439 or myn:MyAD_13165 | -
2'-Deoxyuridine 5'-diphosphate:oxidized-thioredoxin | UDP + trdrd <=> dUDP + H2O + trdox | cytosol | 1.17.4.1 | sau:SA0687 or sam:MW0693 or pzi:CWO85_01355 | -
Dudp Phosphotransferase | ATP + dUDP <=> ADP + dUTP | cytosol | 2.7.4.6 | sau:SA1301 | -
Dutp Pyrophosphatase | dUTP + H2O => PPi + 2 H+ + dUMP | cytosol | 3.6.1.19, 3.6.1.23 | sam:MW1034 or sud:ST398NM01_2935 or sala:ESZ53_13140 | -
5'-Nucleotidase (Dump) | dUMP + H2O => Deoxyuridine + Phosphate | cytosol | 3.1.3.5 | vcp:H9L18_06575 or msq:BKP64_14525 or sdp:NCTC12225_02140 or smus:C7J88_06165 or chry:CEY12_02505 | -
ATP:deoxyuridine 5'-phosphotransferase | ATP + Deoxyuridine <=> ADP + H+ + dUMP | cytosol | 2.7.1.21 | sau:SA1921 | -
5,10-Methylenetetrahydrofolate:dUMP C-methyltransferase | 5-10-Methylenetetrahydrofolate + dUMP => Dihydrofolate + dTMP | cytosol | 2.1.1.45 | sue:SAOV_1436c | -
5'-nucleotidase (dTMP) | dTMP + H2O => Thymidine + Phosphate | cytosol | 3.1.3.35, 3.1.3.5 | vcp:H9L18_06575 or msq:BKP64_14525 or sdp:NCTC12225_02140 or smus:C7J88_06165 or chry:CEY12_02505 | -
ATP:thymidine 5'-phosphotransferase | Thymidine + ATP <=> dTMP + ADP + H+ | cytosol | 2.7.1.21 | sau:SA1921 | -
Thymidine:Phosphate Deoxy-Alpha-D-Ribosyltransferase | Phosphate + Thymidine <=> deoxyribose-1-phosphate + Thymine | cytosol | 2.4.2.2, 2.4.2.4 | sah:SaurJH1_2210 | -
5-Methylcytosine aminohydrolase | 5-Methylcytosine + H2O + H+ <=> Thymine + NH3 | cytosol | 3.5.4.1 | sfa:Sfla_2548 | -
deoxyuridine:orthophosphate 2-deoxy-D-ribosyltransferase | Phosphate + Deoxyuridine <=> Uracil + deoxyribose-1-phosphate | cytosol | 2.4.2.1, 2.4.2.23, 2.4.2.3 | sah:SaurJH1_2210 or sau:SA0131 or sau:SA1940 | -
5-ribosyluracil 5-phosphate synthetase | Uracil + ribose-5-phosphate <=> H2O + Pseudouridine 5'-phosphate | cytosol | 3.2.-.-, 4.2.1.70 | sau:SA0301 | -
ATP:pseudouridine 5'-phosphotransferase | Pseudouridine + ATP <=> Pseudouridine 5'-phosphate + ADP + H+ | cytosol | 2.7.1.83 | sam:MW0288 | -
Dcmp Aminohydrolase | H2O + H+ + dCMP <=> NH3 + dUMP | cytosol | 3.5.4.12 | sau:SA1417 | -
ATP:dUMP phosphotransferase | ATP + H+ + dUMP <=> ADP + dUDP | cytosol | 2.7.4.4, 2.7.4.9 | sau:SA0440 | -
dUTP:cytidine 5'-phosphotransferase | dUTP + Cytidine <=> CMP + H+ + dUDP | cytosol | 2.7.1.48 | sau:SA1439 or brr:C1N80_08300 | -
Deoxycytidine aminohydrolase | H2O + H+ + Deoxycytidine <=> NH3 + Deoxyuridine | cytosol | 3.5.4.14, 3.5.4.5 | sau:SA1397 | -
dGTP:cytidine 5'-phosphotransferase | dGTP + Cytidine <=> CMP + H+ + dGDP | cytosol | 2.7.1.48 | sau:SA1439 or brr:C1N80_08300 | -
Cytidine Deaminase | H2O + H+ + Cytidine <=> NH3 + Uridine | cytosol | 3.5.4.5 | sau:SA1397 | -
Cytidine:orthophosphate alpha-D-ribosyltransferase | Cytosine + Ribose 1-phosphate => Phosphate + Cytidine | cytosol | 2.4.2.2 | sah:SaurJH1_2210 | -
UTP:cytidine 5'-phosphotransferase | UTP + Cytidine <=> UDP + CMP + H+ | cytosol | 2.7.1.48 | sau:SA1439 or brr:C1N80_08300 | -
ATP:cytidine 5'-phosphotransferase | ATP + Cytidine <=> ADP + CMP + H+ | cytosol | 2.7.1.-, 2.7.1.213, 2.7.1.48 | sau:SA1439 or brr:C1N80_08300 | -
GTP:cytidine 5'-phosphotransferase | GTP + Cytidine <=> GDP + CMP + H+ | cytosol | 2.7.1.-, 2.7.1.48 | sau:SA1439 or brr:C1N80_08300 | -
2',3'-Cyclic CMP 3'-nucleotidohydrolase | 2',3'-Cyclic CMP + H2O <=> 3'-CMP + H+ | cytosol | 3.1.4.16 | skl:C7J89_10895 or sue:SAOV_0092 or vcp:H9L18_06575 or smus:C7J88_06165 | -
3'-nucleotidase (3'-cMP) | H2O + 3'-CMP => Cytidine + Phosphate | cytosol | 3.1.3.6 | skl:C7J89_10895 or sue:SAOV_0092 or vcp:H9L18_06575 or smus:C7J88_06165 | -
Cytidine-5'-Monophosphate Phosphohydrolase | CMP + H2O => Phosphate + Cytidine | cytosol | 3.1.3.5, 3.1.3.91 | vcp:H9L18_06575 or sdp:NCTC12225_02140 or smus:C7J88_06165 or chry:CEY12_02505 | -
CARBPSYN-RXN | H2O + 2 ATP + L-Glutamine + H2CO3 => 2 ADP + Phosphate + L-Glutamate + 2 H+ + Carbamoylphosphate | cytosol | 6.3.5.5 | sau:SA1045 or haxi:HAALTHF_04080n or sas:SAS1137 | -
ASPCARBTRANS-RXN | L-Aspartate + Carbamoylphosphate => Phosphate + H+ + N-Carbamoyl-L-aspartate | cytosol | 2.1.3.2 | sau:SA1043 | -
Dihydroorotase | N-Carbamoyl-L-aspartate + H+ <=> S-Dihydroorotate + H2O | cytosol | 3.5.2.3 | sah:SaurJH1_1285 | -
(S)-Dihydroorotate:Nad+ Oxidoreductase | NAD + S-Dihydroorotate <=> Orotate + NADH + H+ | cytosol | 1.3.1.14, 1.3.3.2 | metz:METMT2_1214 | -
OPRT | PPi + H+ + Orotidylic acid <=> PRPP + Orotate | cytosol | 2.4.2.10 | sau:SA1048 | -
Dihydroorotate Dehydrogenase (Ambiguous) | O2 + S-Dihydroorotate => H2O2 + Orotate | cytosol | 1.3.3.1, 1.3.98.1 | sac:SACOL2606 | -
ATP:UDP phosphotransferase | ATP + UDP <=> ADP + UTP | cytosol | 2.7.4.6 | sau:SA1301 | -
CTP synthase | H2O + ATP + L-Glutamine + UTP => ADP + Phosphate + L-Glutamate + CTP + 2 H+ | cytosol | 6.3.4.2 | sau:SA1929 or hhm:BN341_18130 | -
ATP:CDP phosphotransferase | ATP + CDP <=> ADP + CTP | cytosol | 2.7.4.6 | sau:SA1301 | -
Utp:Ammonia Ligase (Adp-Forming) | ATP + NH3 + UTP => ADP + Phosphate + CTP + 2 H+ | cytosol | 6.3.4.2 | sau:SA1929 or hhm:BN341_18130 | -
Atp:2'-Deoxy-5-Hydroxymethylcytidine-5'-Diphosphate Phosphotransferase | 2'-Deoxy-5-hydroxymethylcytidine-5'-diphosphate + ATP <=> 2'-Deoxy-5-hydroxymethylcytidine-5'-triphosphate + ADP | cytosol | 2.7.4.6 | sau:SA1301 | -
3-Hydroxypropionate:Nadp+ Oxidoreductase | Hydracrylic acid + NADP <=> NADPH + H+ + 3-Oxopropanoate | cytosol | 1.1.1.-, 1.1.1.298 | lok:Loa_02425 | -
ODCase | Orotidylic acid + H+ => CO2 + UMP | cytosol | 4.1.1.23 | sau:SA1047 | -
Cytidylate Kinase | ATP + CMP + H+ <=> ADP + CDP | cytosol | 2.7.4.14, 2.7.4.25 | sau:SA1309 | -
(Z)-3-ureidoacrylate-peracid amidohydrolase | (2Z)-3-(carbamoylamino)prop-2-eneperoxoic acid + H2O <=> (2Z)-3-aminoprop-2-eneperoxoic acid + H+ + Carbamate | cytosol | 3.5.1.-, 3.5.1.110 | rhz:RHPLAN_63510 | -
Ureidoacrylate Amidohydrolase | (2Z)-3-(carbamoylamino)prop-2-enoate + H2O => (2Z)-3-aminoprop-2-enoate + H+ + Carbamate | cytosol | 3.5.1.110 | rhz:RHPLAN_63510 | -
Cytosine aminohydrolase | H2O + H+ + Cytosine => NH3 + Uracil | cytosol | 3.5.4.1 | sfa:Sfla_2548 | -
5'-Nucleotidase (Dcmp) | dCMP + H2O => Deoxycytidine + Phosphate | cytosol | 3.1.3.-, 3.1.3.5 | vcp:H9L18_06575 or msq:BKP64_14525 or sdp:NCTC12225_02140 or smus:C7J88_06165 or chry:CEY12_02505 | -
ATP:deoxycitidine 5'-phosphotransferase | ATP + Deoxycytidine <=> ADP + H+ + dCMP | cytosol | 2.7.1.145, 2.7.1.74 | sac:SACOL0603 | -